SRR9206312.asm1 (Gibbons-Lab/2021_microbiome_course_data): Nucleotide Salvage Pathway
Organism: an organism or community that the file does not name
125 reactions and 62 genes.
The model file names no subsystems; reactions are grouped by the subsystem or pathway that their identifiers have in BiGG, VMH, KEGG or MetaCyc, so a group may be only a fragment of its pathway.

reaction | equation | compartment | EC | gene rule | PMID
23PDE2pp: 2',3'-cyclic-nucleotide phosphodiesterase (UMP) (periplasm) | 2',3'-Cyclic UMP + H2O => 3 UMP + H+ | periplasm | 3.1.4.16 | k141_87_13 | -
3NTD2pp: 3'-nucleotidase (UMP) (periplasm) | 3 UMP + H2O => Phosphate + Uridine | periplasm | 3.1.3.6 | k141_87_13 | -
23PDE4pp: 2',3'-cyclic-nucleotide phosphodiesterase (CMP) (periplasm) | 2',3'-Cyclic CMP + H2O => 3 CMP + H+ | periplasm | 3.1.4.16 | k141_87_13 | -
3NTD4pp: 3'-nucleotidase (CMP) (periplasm) | 3 CMP + H2O => Cytidine + Phosphate | periplasm | 3.1.3.6 | k141_87_13 | -
23PDE7pp: 2',3'-cyclic-nucleotide phosphodiesterase (AMP) (periplasm) | 2',3'-Cyclic AMP + H2O => 3 AMP + H+ | periplasm | 3.1.4.16 | k141_87_13 | -
3NTD7pp: 3'-nucleotidase (AMP) (periplasm) | 3 AMP + H2O => Adenosine + Phosphate | periplasm | 3.1.3.6 | k141_87_13 | -
23PDE9pp: 2',3'-cyclic-nucleotide phosphodiesterase (GMP) (periplasm) | 2',3'-Cyclic GMP + H2O => Guanosine 3 phosphate + H+ | periplasm | 3.1.4.16 | k141_87_13 | -
3NTD9pp: 3'-nucleotidase (GMP) (periplasm) | Guanosine 3 phosphate + H2O => Guanosine + Phosphate | periplasm | 3.1.3.6 | k141_87_13 | -
ADK1: Adenylate kinase | AMP + ATP <=> 2 ADP | cytosol | 2.7.4.3 | k141_53_112 | -
ADK3: Adentylate kinase (GTP) | AMP + GTP <=> ADP + GDP | cytosol | 2.7.4.10, 2.7.4.4 | k141_53_112 | -
ADNCYC: Adenylate cyclase | ATP => CAMP + Diphosphate | cytosol | 4.6.1.1 | - | -
PDE1: 3',5'-cyclic-nucleotide phosphodiesterase | CAMP + H2O => AMP + H+ | cytosol | 3.1.4.17, 3.1.4.53 | k141_20_131 | -
AMPN: AMP nucleosidase | AMP + H2O => Adenine + Alpha-D-Ribose 5-phosphate | cytosol | 3.2.2.4 | k141_30_218 | -
ADPT: Adenine phosphoribosyltransferase | Adenine + 5-Phospho-alpha-D-ribose 1-diphosphate => AMP + Diphosphate | cytosol | 2.4.2.7, 2.4.2.8 | k141_124_10 or k141_144_21 or k141_53_111 or k141_56_2 | -
PUNP1: Purine-nucleoside phosphorylase (Adenosine) | Adenosine + Phosphate <=> Adenine + Alpha-D-Ribose 1-phosphate | cytosol | 2.4.2.1 | k141_103_10 or k141_79_170 | -
PUNP2: Purine-nucleoside phosphorylase (Deoxyadenosine) | Deoxyadenosine + Phosphate <=> 2-Deoxy-D-ribose 1-phosphate + Adenine | cytosol | 2.4.2.1 | k141_103_10 or k141_79_170 | -
DURIPP: Deoxyuridine phosphorylase | Deoxyuridine + Phosphate <=> 2-Deoxy-D-ribose 1-phosphate + Uracil | cytosol | 2.4.2.1, 2.4.2.2, 2.4.2.3, 2.4.2.4 | k141_103_10 or k141_79_170 | -
PUNP4: Purine-nucleoside phosphorylase (Deoxyguanosine) | Deoxyguanosine + Phosphate <=> 2-Deoxy-D-ribose 1-phosphate + Guanine | cytosol | 2.4.2.1, 2.4.2.4 | k141_103_10 or k141_79_170 | -
PUNP6: Purine-nucleoside phosphorylase (Deoxyinosine) | Deoxyinosine + Phosphate <=> 2-Deoxy-D-ribose 1-phosphate + Hypoxanthine | cytosol | 2.4.2.1, 2.4.2.4 | k141_103_10 or k141_79_170 | -
TMDPP: Thymidine phosphorylase | Phosphate + Thymidine <=> 2-Deoxy-D-ribose 1-phosphate + Thymine | cytosol | 2.4.2.2, 2.4.2.4 | k141_103_10 | -
HXPRT: Hypoxanthine phosphoribosyltransferase (Hypoxanthine) | Hypoxanthine + 5-Phospho-alpha-D-ribose 1-diphosphate => IMP + Diphosphate | cytosol | 2.4.2.8 | k141_53_111 | -
NTD11: 5'-nucleotidase (IMP) | H2O + IMP => Inosine + Phosphate | cytosol | 3.1.3.5, 3.1.3.99 | k141_75_63 | -
PUNP5: Purine-nucleoside phosphorylase (Inosine) | Inosine + Phosphate <=> Hypoxanthine + Alpha-D-Ribose 1-phosphate | cytosol | 2.4.2.1, 2.4.2.15 | k141_103_10 or k141_79_170 | -
PUNP3: Purine-nucleoside phosphorylase (Guanosine) | Guanosine + Phosphate <=> Guanine + Alpha-D-Ribose 1-phosphate | cytosol | 2.4.2.1, 2.4.2.15 | k141_103_10 or k141_79_170 | -
GUAD: Guanine deaminase | Guanine + H2O + H+ => Ammonium + Xanthine | cytosol | 3.5.4.3 | k141_23_38 | -
PUNP7: Purine-nucleoside phosphorylase (Xanthosine) | Phosphate + Xanthosine <=> Alpha-D-Ribose 1-phosphate + Xanthine | cytosol | 2.4.2.-, 2.4.2.1 | k141_103_10 | -
XPPT: Xanthine phosphoribosyltransferase | 5-Phospho-alpha-D-ribose 1-diphosphate + Xanthine => Diphosphate + Xanthosine 5'-phosphate | cytosol | 2.4.2.22, 2.4.2.8 | k141_124_10 or k141_53_111 | -
NTD10: 5'-nucleotidase (XMP) | H2O + Xanthosine 5'-phosphate => Phosphate + Xanthosine | cytosol | 3.1.3.5 | k141_58_39 or k141_75_63 or k141_87_13 | -
GUAPRT: Guanine phosphoribosyltransferase | Guanine + 5-Phospho-alpha-D-ribose 1-diphosphate => GMP + Diphosphate | cytosol | 2.4.2.22, 2.4.2.7, 2.4.2.8 | k141_144_21 or k141_53_111 or k141_56_2 | -
GK1: Guanylate kinase (GMP:ATP) | ATP + GMP <=> ADP + GDP | cytosol | 2.7.4.8 | k141_82_126 | -
NTD9: 5'-nucleotidase (GMP) | GMP + H2O => Guanosine + Phosphate | cytosol | 3.1.3.5 | k141_58_39 or k141_75_63 or k141_87_13 | -
DURADx: Dihydrouracil dehydrogenase (NAD) | 5,6-dihydrouracil + NAD+ <=> H+ + NADH + Uracil | cytosol | 1.3.1.1 | k141_53_36 | -
UPPRT: Uracil phosphoribosyltransferase | 5-Phospho-alpha-D-ribose 1-diphosphate + Uracil => Diphosphate + UMP | cytosol | 2.4.2.9 | k141_137_32 | -
NTD2: 5'-nucleotidase (UMP) | H2O + UMP => Phosphate + Uridine | cytosol | 3.1.3.5 | k141_58_39 or k141_75_63 | -
URIK1: Uridine kinase  ATPUridine | ATP + Uridine => ADP + H+ + UMP | cytosol | 2.7.1.213, 2.7.1.48 | k141_119_91 or k141_22_12 | -
UMPK: UMP kinase | ATP + UMP <=> ADP + UDP | cytosol | 2.7.4.14, 2.7.4.22, 2.7.4.4 | k141_121_22 or k141_53_34 or k141_72_117 or (k141_121_22 and k141_72_117) | -
URIK2: Uridine kinase (GTP:Uridine) | GTP + Uridine => GDP + H+ + UMP | cytosol | 2.7.1.48 | k141_119_91 or k141_22_12 | -
AP4AS: Ap4A synthetase | 2 ATP + H+ => P1,P4-Bis(5'-adenosyl) tetraphosphate + Diphosphate | cytosol | 2.7.7 | k141_121_82 or k141_38_47 | -
AP4AH: Ap4A hydrolase | P1,P4-Bis(5'-adenosyl) tetraphosphate + H2O => 2 ADP + 2 H+ | cytosol | 3.6.1.41 | - | -
ATPHs: ATP amine hydrolysis (spontaneous) | ATP + H2O + H+ => ITP + Ammonium | cytosol | 3.5.4.17, 3.5.4.18 | none (spontaneous) | -
ADK4: Adentylate kinase (ITP) | AMP + ITP <=> ADP + IDP | cytosol | - | k141_53_112 | -
NTP10: Nucleoside-triphosphatase (ITP) | H2O + ITP => H+ + IDP + Phosphate | cytosol | 3.6.1.5 | k141_72_109 | -
NTPP9: Nucleoside triphosphate pyrophosphorylase (itp) | H2O + ITP => H+ + IMP + Diphosphate | cytosol | 3.6.1.-, 3.6.1.8, 3.6.1.9 | k141_53_75 or k141_62_40 | -
CSND: Cytosine deaminase | Cytosine + H2O + H+ => Ammonium + Uracil | cytosol | 3.5.4.1 | k141_72_125 | -
CYTK1: Cytidylate kinase (CMP) | ATP + CMP <=> ADP + CDP | cytosol | 2.7.4.14, 2.7.4.25 | k141_121_22 or k141_53_34 | -
NDPK3: Nucleoside-diphosphate kinase (ATP:CDP) | ATP + CDP <=> ADP + CTP | cytosol | 2.7.4.6 | k141_53_112 or k141_55_31 | -
NTP5: Nucleoside-triphosphatase (CTP) | CTP + H2O => CDP + H+ + Phosphate | cytosol | 3.6.1.15, 3.6.1.5 | k141_72_109 | -
PYK4: Pyruvate kinase(4) | CDP + H+ + Phosphoenolpyruvate => CTP + Pyruvate | cytosol | 2.7.1.40 | k141_137_83 | -
NTPP4: Nucleoside triphosphate pyrophosphorylase (ctp) | CTP + H2O => CMP + H+ + Diphosphate | cytosol | 3.6.1.65, 3.6.1.8, 3.6.1.9 | k141_115_13 or k141_53_75 | -
RNTR3: Ribonucleoside triphosphate reductase  CTP | CTP + Reduced thioredoxin => DCTP + H2O + Oxidized thioredoxin | cytosol | 1.17.4.2 | k141_72_130 or k141_82_39 | -
DCTPD: DCTP deaminase | DCTP + H2O + H+ => DUTP + Ammonium | cytosol | 3.5.4.13 | k141_20_77 | -
DUTPDP: DUTP diphosphatase | DUTP + H2O => DUMP + H+ + Diphosphate | cytosol | 3.6.1.-, 3.6.1.23, 3.6.1.9 | k141_30_4 or k141_43_10 or k141_53_75 | -
NTD1: 5'-nucleotidase (dUMP) | DUMP + H2O => Deoxyuridine + Phosphate | cytosol | 3.1.3.5, 3.1.3.89 | k141_58_39 | -
DURIK1: Deoxyuridine kinase (ATP:Deoxyuridine) | ATP + Deoxyuridine => ADP + DUMP + H+ | cytosol | 2.7.1.145, 2.7.1.21 | k141_72_86 | -
TMDS: Thymidylate synthase | DUMP + 5,10-Methylenetetrahydrofolate => 7,8-Dihydrofolate + DTMP | cytosol | 2.1.1.45 | k141_121_9 | -
DTMPK: DTMP kinase | ATP + DTMP <=> ADP + DTDP | cytosol | 2.7.4.12, 2.7.4.13, 2.7.4.9 | - | -
NDPK4: Nucleoside-diphosphate kinase (ATP:dTDP) | ATP + DTDP <=> ADP + DTTP | cytosol | 2.7.4.6 | k141_53_112 or k141_55_31 | -
NTPP7: Nucleoside triphosphate pyrophosphorylase (dttp) | DTTP + H2O => DTMP + H+ + Diphosphate | cytosol | 3.6.1.19, 3.6.1.9 | k141_47_29 or k141_53_75 | -
NTD5: 5'-nucleotidase (dTMP) | DTMP + H2O => Phosphate + Thymidine | cytosol | 3.1.3.35, 3.1.3.5, 3.1.3.89 | k141_58_39 or k141_75_63 | -
TMDK1: Thymidine kinase (ATP:thymidine) | ATP + Thymidine => ADP + DTMP + H+ | cytosol | 2.7.1.145, 2.7.1.21 | k141_72_86 | -
URIDK2r: Uridylate kinase (dUMP) | ATP + DUMP <=> ADP + DUDP | cytosol | 2.7.4.13, 2.7.4.4, 2.7.4.9 | k141_121_22 or k141_72_117 | -
NDPK6: Nucleoside-diphosphate kinase (ATP:dUDP) | ATP + DUDP <=> ADP + DUTP | cytosol | 2.7.4.6 | k141_53_112 or k141_55_31 | -
NDPK7: Nucleoside-diphosphate kinase (ATP:dCDP) | ATP + DCDP <=> ADP + DCTP | cytosol | 2.7.4.6 | k141_53_112 or k141_55_31 | -
NTPP3: Nucleoside triphosphate pyrophosphorylase (dctp) | DCTP + H2O => DCMP + H+ + Diphosphate | cytosol | 3.6.1.12, 3.6.1.65, 3.6.1.9 | k141_115_13 or k141_53_75 | -
CYTK2: Cytidylate kinase (dCMP) | ATP + DCMP <=> ADP + DCDP | cytosol | 2.7.4.13, 2.7.4.14, 2.7.4.25 | k141_121_22 | -
NTD3: 5'-nucleotidase (dCMP) | DCMP + H2O => Deoxycytidine + Phosphate | cytosol | 3.1.3.5, 3.1.3.89 | k141_58_39 or k141_75_63 | -
DCYTD: Deoxycytidine deaminase | Deoxycytidine + H2O + H+ => Deoxyuridine + Ammonium | cytosol | 3.5.4.5 | k141_20_77 | -
RNTR3c: Ribonucleoside-triphosphate reductase (CTP) (flavodoxin) | CTP + Flavodoxin (reduced) - obsolete => DCTP + Flavodoxin (oxidized) - obsolete + H2O | cytosol | - | (k141_19_31 and k141_82_39) or (k141_23_31 and k141_82_39) or (k141_19_31 and k141_82_39 and k141_82_40) or (k141_23_31 and k141_82_39 and k141_82_40) | -
RNDR3: Ribonucleoside-diphosphate reductase (CDP) | CDP + Reduced thioredoxin => DCDP + H2O + Oxidized thioredoxin | cytosol | 1.17.4.1 | k141_113_45 or k141_13_28 or k141_31_8 or k141_72_130 | -
DGUNC: Diguanylate cyclase | 2 GTP => Cyclic diguanosine monophosphate + 2 Diphosphate | cytosol | - | k141_127_126 or k141_19_38 or k141_37_2 or k141_50_6 or k141_80_23 | -
GTPH1: GTP diphosphohydrolase | GTP + 2 H2O => GMP + 2 H+ + 2 Phosphate | cytosol | 3.6.1.5 | k141_75_68 | -
GTPHs: GTP amine hydrolysis (spontaneous) | GTP + H2O + H+ => Ammonium + XTP | cytosol | - | none (spontaneous) | -
NTPP11: Nucleoside triphosphate pyrophosphorylase (xtp) | H2O + XTP => H+ + Diphosphate + Xanthosine 5'-phosphate | cytosol | 3.6.1.-, 3.6.1.66 | k141_53_75 or k141_62_40 | -
GUACYC: Guanylate cyclase | GTP => 3',5'-Cyclic GMP + Diphosphate | cytosol | 4.6.1.1, 4.6.1.2 | k141_137_9 or k141_19_38 | -
PDE4: 3',5'-cyclic-nucleotide phosphodiesterase | 3',5'-Cyclic GMP + H2O => GMP + H+ | cytosol | 3.1.4.17, 3.1.4.35 | k141_20_131 | -
LDGUNPD: Linear diguanylate phosphodiesterase | 5-Phosphoguanylyl(3->5)guanosine + H2O => 2 GMP + H+ | cytosol | - | - | -
NDPK1: Nucleoside-diphosphate kinase (ATP:GDP) | ATP + GDP <=> ADP + GTP | cytosol | 2.7.4.6 | k141_53_112 or k141_55_31 | -
NDPK2: Nucleoside-diphosphate kinase (ATP:UDP) | ATP + UDP <=> ADP + UTP | cytosol | 2.7.4.6 | k141_53_112 or k141_55_31 | -
NTPP8: Nucleoside triphosphate pyrophosphorylase (utp) | H2O + UTP => H+ + Diphosphate + UMP | cytosol | 3.6.1.8, 3.6.1.9 | k141_47_29 or k141_53_75 | -
RNTR4: Ribonucleoside triphosphate reductase  UTP | Reduced thioredoxin + UTP => DUTP + H2O + Oxidized thioredoxin | cytosol | 1.17.4.2 | k141_72_130 or k141_82_39 | -
RNTR4c: Ribonucleoside-triphosphate reductase (UTP) (flavodoxin) | Flavodoxin (reduced) - obsolete + UTP => DUTP + Flavodoxin (oxidized) - obsolete + H2O | cytosol | - | (k141_19_31 and k141_82_39) or (k141_23_31 and k141_82_39) or (k141_19_31 and k141_82_39 and k141_82_40) or (k141_23_31 and k141_82_39 and k141_82_40) | -
NNATr: Nicotinate-nucleotide adenylyltransferase | ATP + H+ + Nicotinate D-ribonucleotide <=> Deamino-NAD+ + Diphosphate | cytosol | 2.7.7.1, 2.7.7.18 | k141_82_128 | -
NTD10pp: 5'-nucleotidase (XMP) | H2O + Xanthosine 5'-phosphate => Phosphate + Xanthosine | periplasm | 3.1.3.5 | k141_87_13 | -
NTD11pp: 5'-nucleotidase (IMP) | H2O + IMP => Inosine + Phosphate | periplasm | 3.1.3.5, 3.1.3.99 | k141_87_13 | -
NTD12pp: 5'-nucleotidase (dIMP) (periplasm) | DIMP C10H12N4O7P + H2O => Deoxyinosine + Phosphate | periplasm | - | k141_87_13 | -
NTD1pp: 5'-nucleotidase (dUMP) | DUMP + H2O => Deoxyuridine + Phosphate | periplasm | 3.1.3.5, 3.1.3.89 | k141_87_13 | -
NTD2pp: 5'-nucleotidase (UMP) | H2O + UMP => Phosphate + Uridine | periplasm | 3.1.3.5 | k141_87_13 | -
NTD3pp: 5'-nucleotidase (dCMP) | DCMP + H2O => Deoxycytidine + Phosphate | periplasm | 3.1.3.5, 3.1.3.89 | k141_87_13 | -
NTD4: 5'-nucleotidase (CMP) | CMP + H2O => Cytidine + Phosphate | cytosol | 3.1.3.5, 3.1.3.91 | k141_58_39 or k141_75_63 | -
CYTD: Cytidine deaminase | Cytidine + H2O + H+ => Ammonium + Uridine | cytosol | 3.5.4.5 | k141_91_42 | -
CYTDK1: ATP:cytidine 5'-phosphotransferase | ATP + Cytidine => ADP + CMP + H+ | cytosol | 2.7.1.213, 2.7.1.48 | k141_119_91 or k141_22_12 | -
CYTDK2: Cytidine kinase (GTP) | Cytidine + GTP => CMP + GDP + H+ | cytosol | 2.7.1.213, 2.7.1.48 | k141_119_91 or k141_22_12 | -
NTD5pp: 5'-nucleotidase (dTMP) | DTMP + H2O => Phosphate + Thymidine | periplasm | 3.1.3.35, 3.1.3.5, 3.1.3.89 | k141_87_13 | -
NTD6pp: 5'-nucleotidase (dAMP) | DAMP + H2O => Deoxyadenosine + Phosphate | periplasm | 3.1.3.5, 3.1.3.89 | k141_87_13 | -
NTD7: 5'-nucleotidase (AMP) | AMP + H2O => Adenosine + Phosphate | cytosol | 3.1.3.5 | k141_58_39 or k141_75_63 or k141_87_13 | -
ADA: Adenosine deaminase | Adenosine + H2O + H+ => Inosine + Ammonium | cytosol | 3.5.4.4 | k141_72_125 | -
ADNK1: Adenosine kinase | Adenosine + ATP => ADP + AMP + H+ | cytosol | 2.7.1.20, 2.7.1.74 | k141_137_40 or k141_53_112 | -
NTD8pp: 5'-nucleotidase (dGMP) | DGMP + H2O => Deoxyguanosine + Phosphate | periplasm | 3.1.3.5, 3.1.3.89 | k141_87_13 | -
NTP3: Nucleoside-triphosphatase (GTP) | GTP + H2O => GDP + H+ + Phosphate | cytosol | 3.6.1.15, 3.6.1.5, 3.6.5.1, 3.6.5.2, 3.6.5.3, 3.6.5.4, 3.6.5.5, 3.6.5.6 | k141_33_38 or k141_72_101 or k141_72_109 or k141_75_45 or k141_92_14 or (k141_33_26 and k141_33_38 and k141_62_40 and k141_72_189) | -
NTPP2: Nucleoside triphosphate pyrophosphorylase (gtp) | GTP + H2O => GMP + H+ + Diphosphate | cytosol | 3.6.1.-, 3.6.1.8, 3.6.1.9 | k141_137_56 or k141_53_75 | -
NTPP6: Nucleoside triphosphate pyrophosphorylase (atp) | ATP + H2O => AMP + H+ + Diphosphate | cytosol | 3.6.1.8, 3.6.1.9 | k141_53_75 | -
NTPTP2: Nucleoside triphosphate tripolyhydrolase | GTP + H2O => Guanosine + Inorganic triphosphate | cytosol | - | k141_43_11 | -
PYK2: Pyruvate kinase(2) | H+ + Phosphoenolpyruvate + UDP => Pyruvate + UTP | cytosol | 2.7.1.40 | k141_137_83 | -
PYK3: Pyruvate kinase(3) | GDP + H+ + Phosphoenolpyruvate => GTP + Pyruvate | cytosol | 2.7.1.40 | k141_137_83 | -
RNDR1: Ribonucleoside-diphosphate reductase (ADP) | ADP + Reduced thioredoxin => DADP + H2O + Oxidized thioredoxin | cytosol | 1.17.4.1 | k141_113_45 or k141_13_28 or k141_31_8 or k141_72_130 | -
DADK: Deoxyadenylate kinase | ATP + DAMP <=> ADP + DADP | cytosol | 2.7.4.11, 2.7.4.13, 2.7.4.3 | k141_53_112 | -
NDPK8: Nucleoside-diphosphate kinase (ATP:dADP) | ATP + DADP <=> ADP + DATP | cytosol | 2.7.4.6 | k141_53_112 or k141_55_31 | -
DATPHs: DATP amine hydrolysis (spontaneous) | DATP + H2O + H+ => DITP(4-) + Ammonium | cytosol | - | none (spontaneous) | -
NTP11: Nucleoside-triphosphatase (dITP) | DITP(4-) + H2O => DIDP; 2'-deoxyinosine-5'-diphosphate(3-) + H+ + Phosphate | cytosol | - | k141_62_40 | -
NTPP10: Nucleoside triphosphate pyrophosphorylase (ditp) | DITP(4-) + H2O => DIMP C10H12N4O7P + H+ + Diphosphate | cytosol | 3.6.1.-, 3.6.1.66 | k141_53_75 or k141_62_40 | -
NTD12: 5'-nucleotidase (dIMP) | DIMP C10H12N4O7P + H2O => Deoxyinosine + Phosphate | cytosol | - | - | -
NTPP5: Nucleoside triphosphate pyrophosphorylase (datp) | DATP + H2O => DAMP + H+ + Diphosphate | cytosol | 3.6.1.19, 3.6.1.9 | k141_53_75 | -
NTD6: 5'-nucleotidase (dAMP) | DAMP + H2O => Deoxyadenosine + Phosphate | cytosol | 3.1.3.5, 3.1.3.89 | k141_58_39 or k141_75_63 or k141_87_13 | -
DADA: Deoxyadenosine deaminase | Deoxyadenosine + H2O + H+ => Deoxyinosine + Ammonium | cytosol | 3.5.4.4 | k141_72_125 | -
RNDR2: Ribonucleoside-diphosphate reductase (GDP) | GDP + Reduced thioredoxin => DGDP + H2O + Oxidized thioredoxin | cytosol | 1.17.4.1 | k141_113_45 or k141_13_28 or k141_31_8 or k141_72_130 | -
DGK1: Deoxyguanylate kinase (dGMP:ATP) | ATP + DGMP <=> ADP + DGDP | cytosol | 2.7.4.12, 2.7.4.13, 2.7.4.8 | k141_82_126 | -
NDPK5: Nucleoside-diphosphate kinase (ATP:dGDP) | ATP + DGDP <=> ADP + DGTP | cytosol | 2.7.4.6 | k141_53_112 or k141_55_31 | -
NTPP1: Nucleoside triphosphate pyrophosphorylase (dgtp) | DGTP + H2O => DGMP + H+ + Diphosphate | cytosol | 3.6.1.-, 3.6.1.19, 3.6.1.9 | k141_137_56 or k141_53_75 | -
NTD8: 5'-nucleotidase (dGMP) | DGMP + H2O => Deoxyguanosine + Phosphate | cytosol | 3.1.3.5, 3.1.3.89 | k141_58_39 or k141_75_63 or k141_87_13 | -
NTPTP1: Nucleoside triphosphate tripolyhydrolase | DGTP + H2O => Deoxyguanosine + Inorganic triphosphate | cytosol | 3.1.5.1 | k141_43_11 | -
RNDR4: Ribonucleoside-diphosphate reductase (UDP) | Reduced thioredoxin + UDP => DUDP + H2O + Oxidized thioredoxin | cytosol | 1.17.4.1 | k141_113_45 or k141_13_28 or k141_31_8 or k141_72_130 | -
RNTR1: Ribonucleoside triphosphate reductase  ATP | ATP + Reduced thioredoxin => DATP + H2O + Oxidized thioredoxin | cytosol | 1.17.4.2 | k141_72_130 or k141_82_39 | -
RNTR1c: Ribonucleoside-triphosphate reductase (ATP) (flavodoxin) | ATP + Flavodoxin (reduced) - obsolete => DATP + Flavodoxin (oxidized) - obsolete + H2O | cytosol | - | (k141_19_31 and k141_82_39) or (k141_23_31 and k141_82_39) or (k141_19_31 and k141_82_39 and k141_82_40) or (k141_23_31 and k141_82_39 and k141_82_40) | -
RNTR2: Ribonucleoside triphosphate reductase  GTP | GTP + Reduced thioredoxin => DGTP + H2O + Oxidized thioredoxin | cytosol | 1.17.4.2 | k141_72_130 or k141_82_39 | -
RNTR2c: Ribonucleoside-triphosphate reductase (GTP) (flavodoxin) | Flavodoxin (reduced) - obsolete + GTP => DGTP + Flavodoxin (oxidized) - obsolete + H2O | cytosol | - | (k141_19_31 and k141_82_39) or (k141_23_31 and k141_82_39) or (k141_19_31 and k141_82_39 and k141_82_40) or (k141_23_31 and k141_82_39 and k141_82_40) | -

Genes: k141_87_13, k141_72_125, k141_53_112, k141_137_40, k141_124_10, k141_144_21, k141_53_111, k141_56_2, k141_30_218, k141_121_82, k141_38_47, k141_91_42, k141_119_91, k141_22_12, k141_121_22, k141_53_34, k141_20_77, k141_82_126, k141_127_126, k141_19_38, k141_37_2, k141_50_6, k141_80_23, k141_53_36, k141_72_86, k141_103_10, k141_79_170, k141_30_4, k141_43_10, k141_53_75, k141_75_68, k141_137_9, k141_23_38, k141_55_31, k141_82_128, k141_58_39, k141_75_63, k141_72_109, k141_62_40, k141_33_38, k141_72_101, k141_75_45, k141_92_14, k141_33_26, k141_72_189, k141_137_56, k141_115_13, k141_47_29, k141_43_11, k141_20_131, k141_137_83, k141_113_45, k141_13_28, k141_31_8, k141_72_130, k141_82_39, k141_19_31, k141_23_31, k141_82_40, k141_121_9, k141_72_117, k141_137_32